A KEGG organism pathway
Organism: Ammonicoccus fulvus (Prokaryotes > Bacteria > Actinomycetota > Ammonicoccus) (part 6 of 7)
Derived from the reference map by orthology, which does not show that the pathway is active here.

[Further reactions]
- Xanthosine <=> Xanthine. Xanthosine + Orthophosphate <=> Xanthine + alpha-D-Ribose 1-phosphate (R02297, EC 2.4.2.1). Catalysed by purine-nucleoside phosphorylase: AADG42_06015.
- dGTP <=> dGMP. dGTP + H2O <=> dGMP + Diphosphate (R01855, EC 3.6.1.-). Catalysed by XTP/dITP diphosphohydrolase: rdgB (AADG42_06385).
- dGTP <=> Deoxyguanosine. dGTP + H2O <=> Deoxyguanosine + Triphosphate (R01856, EC 3.1.5.1). Catalysed by dGTPase: dgt (AADG42_00205), AADG42_07510.
- Deoxyguanosine <=> dGMP. dGMP + H2O <=> Deoxyguanosine + Orthophosphate (R01968, EC 3.1.3.5). Catalysed by 5'-nucleotidase: AADG42_00115.
- Deoxyguanosine <=> Guanine. Deoxyguanosine + Orthophosphate <=> Guanine + 2-Deoxy-D-ribose 1-phosphate (R01969, EC 2.4.2.1). Catalysed by purine-nucleoside phosphorylase: AADG42_06015.
- Dihydrofolate <=> Folate. Dihydrofolate + NAD+ <=> Folate + NADH + H+ (R02235, EC 1.5.1.3). Catalysed by dihydrofolate reductase: AADG42_06395.
- Folate <=> Tetrahydrofolate. Tetrahydrofolate + 2 NAD+ <=> Folate + 2 NADH + 2 H+ (R00937, EC 1.5.1.3). Catalysed by dihydrofolate reductase: AADG42_06395.
- Tetrahydrofolate <=> 10-Formyltetrahydrofolate. 10-Formyltetrahydrofolate + H2O <=> Formate + Tetrahydrofolate (R00944, EC 3.5.1.10). Catalysed by formyltetrahydrofolate deformylase: purU (AADG42_07325), purU (AADG42_15995).
- Folinic acid <=> 5,10-Methenyltetrahydrofolate. ATP + Folinic acid + H+ <=> ADP + Orthophosphate + 5,10-Methenyltetrahydrofolate (R02301, EC 6.3.3.2). Catalysed by 5-formyltetrahydrofolate cyclo-ligase: AADG42_05695.
- Tetrahydrofolate <=> 10-Formyltetrahydrofolate. L-Methionyl-tRNA + 10-Formyltetrahydrofolate <=> Tetrahydrofolate + N-Formylmethionyl-tRNA (R03940, EC 2.1.2.9). Catalysed by methionyl-tRNA formyltransferase: fmt (AADG42_09565).
- Tetrahydrofolate <=> 5,10-Methenyltetrahydrofolate. 5'-Phosphoribosylglycinamide + 5,10-Methenyltetrahydrofolate + H2O <=> 5'-Phosphoribosyl-N-formylglycinamide + Tetrahydrofolate (R04326, EC 2.1.2.2). Catalysed by phosphoribosylglycinamide formyltransferase 1: purN.
- Folate <=> Tetrahydrofolate. Tetrahydrofolate + 2 NADP+ <=> Folate + 2 NADPH + 2 H+ (R00940, EC 1.5.1.3). Catalysed by dihydrofolate reductase: AADG42_06395.
- Dihydrofolate <=> Folate. Dihydrofolate + NADP+ <=> Folate + NADPH + H+ (R02236, EC 1.5.1.3). Catalysed by dihydrofolate reductase: AADG42_06395.
- L-Methionine <=> Methanethiol. O-Acetyl-L-homoserine + Methanethiol <=> L-Methionine + Acetate (R00651, EC 2.5.1.49). Catalysed by O-acetylhomoserine (thiol)-lyase: AADG42_01235, AADG42_10280.
- Thiosulfate <=> Sulfite. Thiosulfate + Cyanide ion <=> Sulfite + Thiocyanate (R01931, EC 2.8.1.1). Catalysed by thiosulfate/3-mercaptopyruvate sulfurtransferase: AADG42_11470.
- Adenylyl sulfate <=> P1,P4-Bis(5'-adenosyl)tetraphosphate. Adenylyl sulfate + ATP <=> Sulfate + P1,P4-Bis(5'-adenosyl)tetraphosphate (R01618, EC 2.7.7.53). Catalysed by ATP adenylyltransferase: AADG42_11115.
- Adenosine <=> Adenine. Adenosine + Orthophosphate <=> Adenine + alpha-D-Ribose 1-phosphate (R01561, EC 2.4.2.1). Catalysed by purine-nucleoside phosphorylase: AADG42_06015; purine-nucleoside/S-methyl-5'-thioadenosine phosphorylase / adenosine deaminase: AADG42_13620.
- AMP <=> Adenine. AMP + Diphosphate <=> Adenine + 5-Phospho-alpha-D-ribose 1-diphosphate (R00190, EC 2.4.2.7). Catalysed by adenine phosphoribosyltransferase: AADG42_09095.
- P1,P4-Bis(5'-adenosyl)tetraphosphate <=> ADP. ADP + ATP <=> Orthophosphate + P1,P4-Bis(5'-adenosyl)tetraphosphate (R00126, EC 2.7.7.53). Catalysed by ATP adenylyltransferase: AADG42_11115.
- dATP <=> dADP. dATP + Pyruvate <=> dADP + Phosphoenolpyruvate (R01138, EC 2.7.1.40). Catalysed by pyruvate kinase: pyk.
- dADP <=> dAMP. ATP + dAMP <=> ADP + dADP (R01547, EC 2.7.4.3). Catalysed by adenylate kinase: AADG42_16585.
- dAMP <=> Deoxyadenosine. dAMP + H2O <=> Deoxyadenosine + Orthophosphate (R02088, EC 3.1.3.5). Catalysed by 5'-nucleotidase: AADG42_00115.
- Deoxyadenosine <=> Deoxyinosine. Deoxyadenosine + H2O <=> Deoxyinosine + Ammonia (R02556, EC 3.5.4.4). Catalysed by adenosine deaminase: AADG42_05955.
- Deoxyadenosine <=> Adenine. Deoxyadenosine + Orthophosphate <=> Adenine + 2-Deoxy-D-ribose 1-phosphate (R02557, EC 2.4.2.1). Catalysed by purine-nucleoside phosphorylase: AADG42_06015.
- Cob(I)yrinate a,c diamide <=> Adenosyl cobyrinate a,c diamide. Cob(I)yrinate a,c diamide + ATP <=> Adenosyl cobyrinate a,c diamide + Triphosphate (R05220, EC 2.5.1.17). Catalysed by cob(I)alamin adenosyltransferase: AADG42_08600; cob(I)alamin adenosyltransferase: cobO.
- 1-(5'-Phosphoribosyl)-5-amino-4-imidazolecarboxamide <=> 5-Amino-4-imidazolecarboxyamide. 1-(5'-Phosphoribosyl)-5-amino-4-imidazolecarboxamide + Diphosphate <=> 5-Amino-4-imidazolecarboxyamide + 5-Phospho-alpha-D-ribose 1-diphosphate (R04378, EC 2.4.2.7). Catalysed by adenine phosphoribosyltransferase: AADG42_09095.
- Inosine <=> Hypoxanthine. Inosine + H2O <=> Hypoxanthine + D-Ribose (R01770, EC 3.2.2.2). Catalysed by inosine/uridine nucleosidase: AADG42_16695.
- Hypoxanthine <=> Deoxyinosine. Deoxyinosine + Orthophosphate <=> Hypoxanthine + 2-Deoxy-D-ribose 1-phosphate (R02748, EC 2.4.2.1). Catalysed by purine-nucleoside phosphorylase: AADG42_06015.
- IMP <=> Hypoxanthine. IMP + Diphosphate <=> Hypoxanthine + 5-Phospho-alpha-D-ribose 1-diphosphate (R01132, EC 2.4.2.8). Catalysed by hypoxanthine phosphoribosyltransferase: hpt.
- IMP <=> GMP. IMP + Ammonia + NADP+ <=> GMP + NADPH + H+ (R01134, EC 1.7.1.7). Catalysed by GMP reductase: AADG42_14020.
- Dimethylallyl diphosphate <=> tRNA containing 6-isopentenyladenosine. Dimethylallyl diphosphate + tRNA adenine <=> Diphosphate + tRNA containing 6-isopentenyladenosine (R01122, EC 2.5.1.75). Catalysed by tRNA dimethylallyltransferase: miaA (AADG42_11785).
- 3-Methyl-2-oxobutanoic acid <=> L-Valine. L-Valine + Pyruvate <=> 3-Methyl-2-oxobutanoic acid + L-Alanine (R01215, EC 2.6.1.66). Catalysed by alanine-synthesizing transaminase: AADG42_00220.
- 3-Methyl-2-oxobutanoic acid <=> [Dihydrolipoyllysine-residue (2-methylpropanoyl)transferase] S-(2-methylpropanoyl)dihydrolipoyllysine. 3-Methyl-2-oxobutanoic acid + Enzyme N6-(lipoyl)lysine <=> [Dihydrolipoyllysine-residue (2-methylpropanoyl)transferase] S-(2-methylpropanoyl)dihydrolipoyllysine + CO2 (R01701, EC 1.2.4.4). Catalysed by 2-oxoisovalerate dehydrogenase E1 component subunit alpha: AADG42_00100, AADG42_12930; 2-oxoisovalerate dehydrogenase E1 component subunit beta: AADG42_00105, AADG42_12925.
- 2-Oxobutanoate <=> Propanoyl-CoA. 2-Oxobutanoate + CoA <=> Propanoyl-CoA + Formate (R06987, EC 2.3.1.54). Catalysed by formate C-acetyltransferase: pflB.
- 2-Oxobutanoate <=> 2-(alpha-Hydroxypropyl)thiamine diphosphate. 2-Oxobutanoate + Thiamin diphosphate <=> 2-(alpha-Hydroxypropyl)thiamine diphosphate + CO2 (R10996, EC 1.2.4.4). Catalysed by 2-oxoisovalerate dehydrogenase E1 component subunit alpha: AADG42_00100, AADG42_12930; 2-oxoisovalerate dehydrogenase E1 component subunit beta: AADG42_00105, AADG42_12925.
- 2-(alpha-Hydroxypropyl)thiamine diphosphate <=> Enzyme N6-(S-propyldihydrolipoyl)lysine. 2-(alpha-Hydroxypropyl)thiamine diphosphate + Enzyme N6-(lipoyl)lysine <=> Enzyme N6-(S-propyldihydrolipoyl)lysine + Thiamin diphosphate (R10997, EC 1.2.4.4). Catalysed by 2-oxoisovalerate dehydrogenase E1 component subunit alpha: AADG42_00100, AADG42_12930; 2-oxoisovalerate dehydrogenase E1 component subunit beta: AADG42_00105, AADG42_12925.
- (S)-3-Methyl-2-oxopentanoic acid <=> [Dihydrolipoyllysine-residue (2-methylpropanoyl)transferase] S-(2-methylbutanoyl)dihydrolipoyllysine. (S)-3-Methyl-2-oxopentanoic acid + Enzyme N6-(lipoyl)lysine <=> [Dihydrolipoyllysine-residue (2-methylpropanoyl)transferase] S-(2-methylbutanoyl)dihydrolipoyllysine + CO2 (R04225, EC 1.2.4.4). Catalysed by 2-oxoisovalerate dehydrogenase E1 component subunit alpha: AADG42_00100, AADG42_12930; 2-oxoisovalerate dehydrogenase E1 component subunit beta: AADG42_00105, AADG42_12925.
- (S)-2-Methylbutanoyl-CoA <=> [Dihydrolipoyllysine-residue (2-methylpropanoyl)transferase] S-(2-methylbutanoyl)dihydrolipoyllysine. (S)-2-Methylbutanoyl-CoA + Enzyme N6-(dihydrolipoyl)lysine <=> CoA + [Dihydrolipoyllysine-residue (2-methylpropanoyl)transferase] S-(2-methylbutanoyl)dihydrolipoyllysine (R03174, EC 2.3.1.168). Catalysed by 2-oxoisovalerate dehydrogenase E2 component (dihydrolipoyl transacylase): AADG42_00110, AADG42_12920.
- D-Fructose <=> D-Fructose 6-phosphate. ATP + D-Fructose <=> ADP + D-Fructose 6-phosphate (R00760, EC 2.7.1.4). Catalysed by fructokinase: AADG42_07120.
- D-Fructose 1-phosphate <=> Glycerone phosphate. D-Fructose 1-phosphate <=> Glycerone phosphate + D-Glyceraldehyde (R02568, EC 4.1.2.13). Catalysed by fructose-bisphosphate aldolase, class II: fbaA.
- D-Fructose 1-phosphate <=> D-Fructose 1,6-bisphosphate. ATP + D-Fructose 1-phosphate <=> ADP + D-Fructose 1,6-bisphosphate (R13203, EC 2.7.1.56). Catalysed by 1-phosphofructokinase: AADG42_00260.
- D-Fructose <=> D-Fructose 1-phosphate. Protein N(pi)-phospho-L-histidine + D-Fructose <=> Protein histidine + D-Fructose 1-phosphate (R03232, EC 2.7.1.202). Catalysed by fructose PTS system EIIBC or EIIC component: AADG42_00255.
- beta-D-Glucose <=> beta-D-Glucose 6-phosphate. ATP + beta-D-Glucose <=> ADP + beta-D-Glucose 6-phosphate (R01600, EC 2.7.1.2). Catalysed by glucokinase: AADG42_07075.
- beta-D-Glucose <=> beta-D-Glucose 6-phosphate. Polyphosphate + beta-D-Glucose <=> Polyphosphate + beta-D-Glucose 6-phosphate (R02187, EC 2.7.1.63). Catalysed by polyphosphate glucokinase: AADG42_00345.
- CTP <=> CMP. CTP + H2O <=> CMP + Diphosphate (R00515, EC 3.6.1.-). Catalysed by nucleoside triphosphate pyrophosphatase: AADG42_06100.
- CMP <=> Cytidine. CMP + H2O <=> Cytidine + Orthophosphate (R00511, EC 3.1.3.5). Catalysed by 5'-nucleotidase: AADG42_00115.
- Cytidine <=> Uridine. Cytidine + H2O <=> Uridine + Ammonia (R01878, EC 3.5.4.5). Catalysed by cytidine deaminase: AADG42_05935.
- Uridine <=> Uracil. Uridine + H2O <=> Uracil + D-Ribose (R01080, EC 3.2.2.3). Catalysed by inosine/uridine nucleosidase: AADG42_16695.
- CDP <=> CMP. ATP + CMP <=> ADP + CDP (R00512, EC 2.7.4.25). Catalysed by CMP/dCMP kinase: cmk (AADG42_09760).
- dCTP <=> dUTP. dCTP + H2O <=> dUTP + Ammonia (R02325, EC 3.5.4.13). Catalysed by dCTP deaminase: dcd (AADG42_00675).
- dUDP <=> dUMP. ATP + dUMP <=> ADP + dUDP (R02098, EC 2.7.4.9). Catalysed by dTMP kinase: tmk.
- Glutaconyl-1-CoA <=> Crotonoyl-CoA. Glutaconyl-1-CoA <=> Crotonoyl-CoA + CO2 (R03028, EC 1.3.8.6, 7.2.4.5). Catalysed by carboxybiotin decarboxylase: AADG42_10630.
- L-Serine <=> Dehydroalanine. L-Serine <=> Dehydroalanine + H2O (R00590, EC 4.3.1.17). Catalysed by L-serine dehydratase: AADG42_13490.
- L-Serine <=> 5,10-Methylenetetrahydromethanopterin. L-Serine + 5,6,7,8-Tetrahydromethanopterin <=> 5,10-Methylenetetrahydromethanopterin + Glycine + H2O (R09099, EC 2.1.2.1). Catalysed by glycine hydroxymethyltransferase: AADG42_05375.
- Chitobiose <=> N-Acetyl-D-glucosamine. Chitobiose + H2O <=> 2 N-Acetyl-D-glucosamine (R00022, EC 3.2.1.52). Catalysed by beta-N-acetylhexosaminidase: AADG42_01275.
- Uroporphyrinogen I <=> Coproporphyrinogen I. Uroporphyrinogen I <=> Coproporphyrinogen I + 4 CO2 (R04972, EC 4.1.1.37). Catalysed by uroporphyrinogen decarboxylase: hemE.
- Protoporphyrin <=> Magnesium protoporphyrin. ATP + Protoporphyrin + Magnesium cation + H2O <=> ADP + Orthophosphate + Magnesium protoporphyrin + 2 H+ (R03877, EC 6.6.1.1). Catalysed by magnesium chelatase subunit D: AADG42_04770; magnesium chelatase subunit I: AADG42_15685.
- Heme <=> Heme O. Heme + H2O + trans,trans-Farnesyl diphosphate <=> Heme O + Diphosphate (R07411, EC 2.5.1.141). Catalysed by heme o synthase: AADG42_13310.
- Heme O <=> Heme A. Heme O + H2O + 2 Acceptor <=> Heme A + 2 Reduced acceptor (R07412, EC 1.17.99.9). Catalysed by heme a synthase: AADG42_13280.
- Hydroxyproline <=> L-1-Pyrroline-3-hydroxy-5-carboxylate. Hydroxyproline + NAD+ <=> L-1-Pyrroline-3-hydroxy-5-carboxylate + NADH + H+ (R03291, EC 1.5.1.2). Catalysed by pyrroline-5-carboxylate reductase: proC.
- Hydroxyproline <=> L-1-Pyrroline-3-hydroxy-5-carboxylate. Hydroxyproline + NADP+ <=> L-1-Pyrroline-3-hydroxy-5-carboxylate + NADPH + H+ (R03293, EC 1.5.1.2). Catalysed by pyrroline-5-carboxylate reductase: proC.
- alpha-D-Ribose 1-phosphate <=> D-Ribose 5-phosphate (R01057, EC 5.4.2.2). Catalysed by phosphoglucomutase: pgm.
- UMP <=> UTP. UTP + H2O <=> UMP + Diphosphate (R00662, EC 3.6.1.-). Catalysed by nucleoside triphosphate pyrophosphatase: AADG42_06100.
- UMP <=> Uridine. UMP + H2O <=> Uridine + Orthophosphate (R00963, EC 3.1.3.5). Catalysed by 5'-nucleotidase: AADG42_00115.
- UMP <=> Uracil. UMP + Diphosphate <=> Uracil + 5-Phospho-alpha-D-ribose 1-diphosphate (R00966, EC 2.4.2.9). Catalysed by uracil phosphoribosyltransferase: upp (AADG42_04110); pyrimidine operon attenuation protein / uracil phosphoribosyltransferase: pyrR (AADG42_06720).
- Thiamin diphosphate <=> Thiamin monophosphate. Thiamin diphosphate + H2O <=> Thiamin monophosphate + Orthophosphate (R00615, EC 3.6.1.-). Catalysed by ribosome biogenesis GTPase / thiamine phosphate phosphatase: rsgA.
- Thiamin diphosphate <=> Thiamin triphosphate. Thiamin diphosphate + ADP <=> Thiamin triphosphate + AMP (R11319, EC 2.7.4.3). Catalysed by adenylate kinase: AADG42_16585.
- Inositol 1-phosphate <=> myo-Inositol. Inositol 1-phosphate + H2O <=> myo-Inositol + Orthophosphate (R01185, EC 3.1.3.25). Catalysed by myo-inositol-1(or 4)-monophosphatase: AADG42_03305.
- 1-Phosphatidyl-D-myo-inositol <=> Phosphatidyl-myo-inositol monomannoside. GDP-D-mannose + 1-Phosphatidyl-D-myo-inositol <=> GDP + Phosphatidyl-myo-inositol monomannoside (R12038, EC 2.4.1.345). Catalysed by phosphatidyl-myo-inositol alpha-mannosyltransferase: AADG42_11100.
- Triacylated phosphatidyl-myo-inositol monomannoside <=> Triacylated phosphatidyl-myo-inositol dimannoside. GDP-D-mannose + Triacylated phosphatidyl-myo-inositol monomannoside <=> GDP + Triacylated phosphatidyl-myo-inositol dimannoside (R12041, EC 2.4.1.346). Catalysed by phosphatidyl-myo-inositol dimannoside synthase: AADG42_13935.
- Triacylated phosphatidyl-myo-inositol dimannoside <=> Triacylated phosphatidyl-myo-inositol trimannoside. GDP-D-mannose + Triacylated phosphatidyl-myo-inositol dimannoside <=> GDP + Triacylated phosphatidyl-myo-inositol trimannoside (R11994, EC 2.4.1.-). Catalysed by alpha-1,6-mannosyltransferase: AADG42_16465.
- Phosphatidyl-myo-inositol monomannoside <=> Phosphatidyl-myo-inositol dimannoside. GDP-D-mannose + Phosphatidyl-myo-inositol monomannoside <=> GDP + Phosphatidyl-myo-inositol dimannoside (R12040, EC 2.4.1.346). Catalysed by phosphatidyl-myo-inositol dimannoside synthase: AADG42_13935.
- 4-Hydroxybenzoate <=> 4-Hydroxybenzaldehyde. 4-Hydroxybenzaldehyde + NAD+ + H2O <=> 4-Hydroxybenzoate + NADH + H+ (R01293, EC 1.2.1.28). Catalysed by benzaldehyde dehydrogenase (NAD): AADG42_01680.
- 4-Hydroxybenzoate <=> 3,4-Dihydroxybenzoate. 4-Hydroxybenzoate + Oxygen + NADPH + H+ <=> 3,4-Dihydroxybenzoate + NADP+ + H2O (R01298, EC 1.14.13.2). Catalysed by p-hydroxybenzoate 3-monooxygenase: AADG42_01295, AADG42_04380, AADG42_06135.
- 2-Polyprenyl-6-methoxy-1,4-benzoquinone <=> 2-Polyprenyl-3-methyl-6-methoxy-1,4-benzoquinone. 2-Polyprenyl-6-methoxy-1,4-benzoquinone + S-Adenosyl-L-methionine <=> 2-Polyprenyl-3-methyl-6-methoxy-1,4-benzoquinone + S-Adenosyl-L-homocysteine (R08774). Catalysed by demethylmenaquinone methyltransferase / 2-methoxy-6-polyprenyl-1,4-benzoquinol methylase: AADG42_17030.
- Links Ubiquinol and Ubiquinone. 2 Ubiquinol + Oxygen + 4 H+ <=> 2 Ubiquinone + 2 H2O + 4 H+ (R11325, EC 7.1.1.7). Catalysed by cytochrome bd ubiquinol oxidase subunit I: AADG42_02805, AADG42_03610; cytochrome bd ubiquinol oxidase subunit II: cydB (AADG42_02800).
- meso-2,6-Diaminoheptanedioate <=> UDP-N-acetylmuramoyl-L-alanyl-gamma-D-glutamyl-meso-2,6-diaminopimelate. ATP + UDP-N-acetylmuramoyl-L-alanyl-D-glutamate + meso-2,6-Diaminoheptanedioate <=> ADP + Orthophosphate + UDP-N-acetylmuramoyl-L-alanyl-gamma-D-glutamyl-meso-2,6-diaminopimelate (R02788, EC 6.3.2.13). Catalysed by UDP-N-acetylmuramoyl-L-alanyl-D-glutamate--2,6-diaminopimelate ligase: AADG42_13665.
- UDP-N-acetylmuramoyl-L-alanyl-gamma-D-glutamyl-meso-2,6-diaminopimelate <=> UDP-N-acetylmuramoyl-L-alanyl-D-glutamyl-6-carboxy-L-lysyl-D-alanyl-D-alanine. ATP + UDP-N-acetylmuramoyl-L-alanyl-gamma-D-glutamyl-meso-2,6-diaminopimelate + D-Alanyl-D-alanine <=> ADP + Orthophosphate + UDP-N-acetylmuramoyl-L-alanyl-D-glutamyl-6-carboxy-L-lysyl-D-alanyl-D-alanine (R04617, EC 6.3.2.10). Catalysed by UDP-N-acetylmuramoyl-tripeptide--D-alanyl-D-alanine ligase: murF (AADG42_13660).
- UDP-N-acetylmuramoyl-L-alanyl-D-glutamyl-6-carboxy-L-lysyl-D-alanyl-D-alanine <=> Undecaprenyl-diphospho-N-acetylmuramoyl-L-alanyl-D-glutamyl-meso-2,6-diaminopimeloyl-D-alanyl-D-alanine. UDP-N-acetylmuramoyl-L-alanyl-D-glutamyl-6-carboxy-L-lysyl-D-alanyl-D-alanine + di-trans,poly-cis-Undecaprenyl phosphate <=> UMP + Undecaprenyl-diphospho-N-acetylmuramoyl-L-alanyl-D-glutamyl-meso-2,6-diaminopimeloyl-D-alanyl-D-alanine (R05630, EC 2.7.8.13). Catalysed by phospho-N-acetylmuramoyl-pentapeptide-transferase: mraY (AADG42_13655).
- Undecaprenyl-diphospho-N-acetylmuramoyl-L-alanyl-D-glutamyl-meso-2,6-diaminopimeloyl-D-alanyl-D-alanine <=> Undecaprenyl-diphospho-N-acetylmuramoyl-(N-acetylglucosamine)-L-alanyl-D-glutamyl-meso-2,6-diaminopimeloyl-D-alanyl-D-alanine. Undecaprenyl-diphospho-N-acetylmuramoyl-L-alanyl-D-glutamyl-meso-2,6-diaminopimeloyl-D-alanyl-D-alanine + UDP-N-acetyl-alpha-D-glucosamine <=> Undecaprenyl-diphospho-N-acetylmuramoyl-(N-acetylglucosamine)-L-alanyl-D-glutamyl-meso-2,6-diaminopimeloyl-D-alanyl-D-alanine + UDP (R05032, EC 2.4.1.227). Catalysed by UDP-N-acetylglucosamine--N-acetylmuramyl-(pentapeptide) pyrophosphoryl-undecaprenol N-acetylglucosamine transferase: murG (AADG42_13640).
- Sucrose <=> D-Glucose + D-Fructose. Sucrose + H2O <=> D-Fructose + D-Glucose (R00801, EC 3.2.1.20). Catalysed by alpha-glucosidase: AADG42_06690.
- alpha,alpha-Trehalose <=> D-Glucose. alpha,alpha-Trehalose + Orthophosphate <=> D-Glucose + beta-D-Glucose 1-phosphate (R02727, EC 2.4.1.64). Catalysed by alpha,alpha-trehalose phosphorylase: AADG42_05230.
- UDP-glucose <=> alpha,alpha'-Trehalose 6-phosphate. UDP-glucose + alpha-D-Glucose 6-phosphate <=> UDP + alpha,alpha'-Trehalose 6-phosphate (R02737, EC 2.4.1.15). Catalysed by trehalose 6-phosphate synthase: AADG42_17445.
- alpha,alpha'-Trehalose 6-phosphate <=> alpha,alpha-Trehalose. alpha,alpha'-Trehalose 6-phosphate + H2O <=> alpha,alpha-Trehalose + Orthophosphate (R02778, EC 3.1.3.12). Catalysed by trehalose 6-phosphate phosphatase: otsB (AADG42_17450).
- Cellobiose <=> D-Glucose. Cellobiose + H2O <=> 2 D-Glucose (R00306, EC 3.2.1.21). Catalysed by beta-glucosidase: AADG42_15440, AADG42_15750.
- Cellodextrin <=> Cellobiose. Cellodextrin + (n-2) H2O <=> (n-2) D-Glucose + Cellobiose (R02887, EC 3.2.1.21). Catalysed by beta-glucosidase: AADG42_15440, AADG42_15750.
- beta-D-Glucoside <=> D-Glucose. beta-D-Glucoside + H2O <=> D-Glucose + ROH (R03527, EC 3.2.1.21). Catalysed by beta-glucosidase: AADG42_15440, AADG42_15750.
- O-Succinyl-L-homoserine <=> 2-Oxobutanoate. O-Succinyl-L-homoserine + H2O <=> 2-Oxobutanoate + Succinate + Ammonia (R00999, EC 2.5.1.48). Catalysed by cystathionine gamma-synthase: metB.
- O-Succinyl-L-homoserine <=> L-Homocysteine. O-Succinyl-L-homoserine + Hydrogen sulfide <=> L-Homocysteine + Succinate (R01288, EC 2.5.1.48, 2.5.1.-). Catalysed by cystathionine gamma-synthase: metB; O-succinylhomoserine sulfhydrylase: AADG42_11295.
- Toluate <=> cis-1,2-Dihydroxy-4-methylcyclohexa-3,5-diene-1-carboxylate. Toluate + Oxygen + NADPH + H+ <=> cis-1,2-Dihydroxy-4-methylcyclohexa-3,5-diene-1-carboxylate + NADP+ (R05291, EC 1.14.12.-). Catalysed by benzoate/toluate 1,2-dioxygenase subunit alpha: benA; benzoate/toluate 1,2-dioxygenase subunit beta: benB.
- (Indol-3-yl)acetamide <=> Indole-3-acetate. (Indol-3-yl)acetamide + H2O <=> Indole-3-acetate + Ammonia (R03096, EC 3.5.1.4). Catalysed by amidase: AADG42_00280, AADG42_16895.
- 3-Oxoadipate <=> 2-Maleylacetate. 3-Oxoadipate + NAD+ <=> 2-Maleylacetate + NADH + H+ (R02988, EC 1.3.1.32). Catalysed by maleylacetate reductase: AADG42_18355.
- 3-Oxoadipate <=> 2-Maleylacetate. 3-Oxoadipate + NADP+ <=> 2-Maleylacetate + NADPH + H+ (R02989, EC 1.3.1.32). Catalysed by maleylacetate reductase: AADG42_18355.
- 3-Hydroxyanthranilate <=> Cinnavalininate. 2 3-Hydroxyanthranilate + 4 Oxygen <=> Cinnavalininate + 2 Superoxide + 2 Hydrogen peroxide + 2 H+ (R02670, EC 1.11.1.6). Catalysed by catalase: AADG42_02720, AADG42_03655.
- Nicotinate D-ribonucleotide <=> Nicotinate. Nicotinate D-ribonucleotide + Diphosphate + ADP + Orthophosphate <=> Nicotinate + 5-Phospho-alpha-D-ribose 1-diphosphate + ATP + H2O + H+ (R01724, EC 6.3.4.21). Catalysed by nicotinate phosphoribosyltransferase: AADG42_06340.
- Nicotinate <=> Nicotinamide. Nicotinamide + H2O <=> Nicotinate + Ammonia (R01268, EC 3.5.1.19). Catalysed by nicotinamidase/pyrazinamidase: AADG42_06335.
- Nicotinate D-ribonucleotide <=> Deamino-NAD+. Deamino-NAD+ + H2O <=> AMP + Nicotinate D-ribonucleotide (R03004, EC 3.6.1.22). Catalysed by NAD+ diphosphatase: nudC (AADG42_08180).
- Nicotinate D-ribonucleotide <=> Nicotinate D-ribonucleoside. Nicotinate D-ribonucleotide + H2O <=> Nicotinate D-ribonucleoside + Orthophosphate (R03346, EC 3.1.3.5). Catalysed by 5'-nucleotidase: AADG42_00115.
- Nicotinate D-ribonucleoside <=> Nicotinate. Nicotinate D-ribonucleoside + Orthophosphate <=> Nicotinate + alpha-D-Ribose 1-phosphate + H+ (R02295, EC 2.4.2.1). Catalysed by purine-nucleoside phosphorylase: AADG42_06015.
- NAD+ <=> NADP+. ATP + NAD+ <=> ADP + NADP+ (R00104, EC 2.7.1.23). Catalysed by NAD+ kinase: AADG42_12170.
- NAD+ <=> Nicotinamide. NAD+ + Histone N6-acetyl-L-lysine + H2O <=> Nicotinamide + Histone-L-lysine + O-Acetyl-ADP-ribose + H+ (R10633, EC 2.3.1.286). Catalysed by NAD-dependent protein deacetylase/lipoamidase: AADG42_01045.
- NAD+ <=> Nicotinamide. NAD+ + Protein N6-acetyl-L-lysine + H2O <=> Nicotinamide + Protein lysine + O-Acetyl-ADP-ribose + H+ (R10634, EC 2.3.1.286). Catalysed by NAD-dependent protein deacetylase/lipoamidase: AADG42_01045.
- NAD+ <=> NADP+. NADPH + NAD+ + H+ <=> NADP+ + NADH + H+ (R13176, EC 7.1.1.1). Catalysed by proton-translocating NAD(P)+ transhydrogenase subunit alpha: AADG42_15850; proton-translocating NAD(P)+ transhydrogenase subunit beta: pntB (AADG42_15855).
- dGDP <=> dGTP. dGTP + Pyruvate <=> dGDP + Phosphoenolpyruvate (R01858, EC 2.7.1.40). Catalysed by pyruvate kinase: pyk.
- dGDP <=> dGMP. ATP + dGMP <=> ADP + dGDP (R02090, EC 2.7.4.8). Catalysed by guanylate kinase: gmk.
- dCDP <=> dCMP. ATP + dCMP <=> ADP + dCDP (R01665, EC 2.7.4.25). Catalysed by CMP/dCMP kinase: cmk.
- Links Enzyme N6-(lipoyl)lysine + 4-Methyl-2-oxopentanoate and [Dihydrolipoyllysine-residue (2-methylpropanoyl)transferase] S-(3-methylbutanoyl)dihydrolipoyllysine. 4-Methyl-2-oxopentanoate + Enzyme N6-(lipoyl)lysine <=> [Dihydrolipoyllysine-residue (2-methylpropanoyl)transferase] S-(3-methylbutanoyl)dihydrolipoyllysine + CO2 (R01702, EC 1.2.4.4). Catalysed by 2-oxoisovalerate dehydrogenase E1 component subunit alpha: AADG42_00100, AADG42_12930; 2-oxoisovalerate dehydrogenase E1 component subunit beta: AADG42_00105, AADG42_12925.
- L-Alanine <=> Pyruvate. L-Alanine + NAD+ + H2O <=> Pyruvate + Ammonia + NADH + H+ (R00396, EC 1.4.1.1). Catalysed by alanine dehydrogenase: ald (AADG42_16760).
- L-Alanine <=> D-Alanine (R00401, EC 5.1.1.1). Catalysed by alanine racemase: alr (AADG42_16340).
- (1R,6S)-1,6-Dihydroxycyclohexa-2,4-diene-1-carboxylate <=> Benzoate. Benzoate + NADPH + H+ + Oxygen <=> (1R,6S)-1,6-Dihydroxycyclohexa-2,4-diene-1-carboxylate + NADP+ (R05622, EC 1.14.12.10). Catalysed by benzoate/toluate 1,2-dioxygenase subunit alpha: benA; benzoate/toluate 1,2-dioxygenase subunit beta: benB.
- Formate <=> CO2. Formate + NAD+ <=> H+ + CO2 + NADH (R00519, EC 1.17.1.9). Catalysed by formate dehydrogenase major subunit: fdh (AADG42_05960); formate dehydrogenase iron-sulfur subunit: AADG42_05965.
- L-Citrulline <=> L-Arginine. L-Arginine + H2O <=> L-Citrulline + Ammonia (R00552, EC 3.5.3.6). Catalysed by arginine deiminase: AADG42_17595.
- 4-Guanidinobutanamide <=> 4-Guanidinobutanoate. 4-Guanidinobutanamide + H2O <=> 4-Guanidinobutanoate + Ammonia (R03180, EC 3.5.1.4). Catalysed by amidase: AADG42_00280, AADG42_16895.
- Indole <=> L-Tryptophan. L-Serine + Indole <=> L-Tryptophan + H2O (R00674, EC 4.2.1.20). Catalysed by tryptophan synthase alpha chain: trpA; tryptophan synthase beta chain: trpB.
- Pyridoxal phosphate <=> Pyridoxamine phosphate. Pyridoxamine phosphate + H2O + Oxygen <=> Pyridoxal phosphate + Ammonia + Hydrogen peroxide (R00277, EC 1.4.3.5). Catalysed by pyridoxamine 5'-phosphate oxidase: pdxH.
- Pyridoxamine phosphate <=> Pyridoxamine. ATP + Pyridoxamine <=> ADP + Pyridoxamine phosphate (R02493, EC 2.7.1.35). Catalysed by pyridoxine kinase: pdxY.
- D-Gluconic acid <=> 6-Phospho-D-gluconate. ATP + D-Gluconic acid <=> ADP + 6-Phospho-D-gluconate (R01737, EC 2.7.1.12). Catalysed by gluconokinase: AADG42_02225, AADG42_06315.
- O-Phospho-L-serine <=> L-Cysteine. O-Phospho-L-serine + Hydrogen sulfide <=> L-Cysteine + Orthophosphate (R07274, EC 2.5.1.47). Catalysed by cysteine synthase: cysK.
- 3-Hydroxy-9,10-secoandrosta-1,3,5(10)-triene-9,17-dione <=> 3,4-Dihydroxy-9,10-secoandrosta-1,3,5(10)-triene-9,17-dione. 3-Hydroxy-9,10-secoandrosta-1,3,5(10)-triene-9,17-dione + Reduced FMN + Oxygen <=> 3,4-Dihydroxy-9,10-secoandrosta-1,3,5(10)-triene-9,17-dione + FMN + H2O (R09819, EC 1.14.14.12). Catalysed by 3-hydroxy-9,10-secoandrosta-1,3,5(10)-triene-9,17-dione monooxygenase: AADG42_00155, AADG42_01780, AADG42_10855.
- 3-Hydroxy-5,9,17-trioxo-4,5:9,10-disecoandrosta-1(10),2-dien-4-oate <=> 3-[(3aS,4S,7aS)-7a-Methyl-1,5-dioxo-octahydro-1H-inden-4-yl]propanoate. 3-Hydroxy-5,9,17-trioxo-4,5:9,10-disecoandrosta-1(10),2-dien-4-oate + H2O <=> 3-[(3aS,4S,7aS)-7a-Methyl-1,5-dioxo-octahydro-1H-inden-4-yl]propanoate + (2Z,4Z)-2-Hydroxyhexa-2,4-dienoate (R09883, EC 3.7.1.17). Catalysed by 4,5:9,10-diseco-3-hydroxy-5,9,17-trioxoandrosta-1(10),2-diene-4-oate hydrolase: AADG42_01785.
- Thymine <=> Thymidine. Thymidine + Orthophosphate <=> Thymine + 2-Deoxy-D-ribose 1-phosphate (R01570, EC 2.4.2.4). Catalysed by thymidine phosphorylase: AADG42_11965.
- Thymidine <=> dTMP. ATP + Thymidine <=> ADP + dTMP (R01567, EC 2.7.1.21). Catalysed by thymidine kinase: AADG42_11475.
- dTTP <=> dTMP. dTTP + H2O <=> dTMP + Diphosphate (R11323, EC 3.6.1.-). Catalysed by nucleoside triphosphate pyrophosphatase: AADG42_06100.
- Thymidine <=> dTMP. dTMP + H2O <=> Thymidine + Orthophosphate (R01569, EC 3.1.3.5). Catalysed by 5'-nucleotidase: AADG42_00115.
- Toluene <=> o-Cresol. Toluene + Oxygen + NADH + H+ <=> o-Cresol + NAD+ + H2O (R03560, EC 1.14.13.243). Catalysed by phenol/toluene 2-monooxygenase (NADH) P3/A3: AADG42_08645; phenol/toluene 2-monooxygenase (NADH) P1/A1: AADG42_08655; phenol/toluene 2-monooxygenase (NADH) P2/A2: AADG42_08650; phenol/toluene 2-monooxygenase (NADH) P4/A4: AADG42_08640.
- o-Cresol <=> 2,3-Dihydroxytoluene. o-Cresol + Oxygen + NADH + H+ <=> 2,3-Dihydroxytoluene + NAD+ + H2O (R03608, EC 1.14.13.243). Catalysed by phenol/toluene 2-monooxygenase (NADH) P3/A3: AADG42_08645; phenol/toluene 2-monooxygenase (NADH) P1/A1: AADG42_08655; phenol/toluene 2-monooxygenase (NADH) P2/A2: AADG42_08650; phenol/toluene 2-monooxygenase (NADH) P4/A4: AADG42_08640.
- 3-Oxopimeloyl-CoA <=> Glutaryl-CoA. 3-Oxopimeloyl-CoA + CoA <=> Glutaryl-CoA + Acetyl-CoA (R05586, EC 2.3.1.16). Catalysed by acetyl-CoA acyltransferase: AADG42_00625.
- Biotin <=> Biotinyl-5'-AMP. ATP + Biotin <=> Diphosphate + Biotinyl-5'-AMP (R01074, EC 6.3.4.15). Catalysed by BirA family transcriptional regulator, biotin operon repressor / biotin---[acetyl-CoA-carboxylase] ligase: AADG42_06120.
- Biotinyl-5'-AMP <=> Holo-[carboxylase]. Biotinyl-5'-AMP + Apo-[carboxylase] <=> AMP + Holo-[carboxylase] (R05145, EC 6.3.4.15). Catalysed by BirA family transcriptional regulator, biotin operon repressor / biotin---[acetyl-CoA-carboxylase] ligase: AADG42_06120.
- Urea <=> HCO3-. Urea + 2 H2O <=> HCO3- + 2 Ammonia (R13420, EC 3.5.1.5). Catalysed by urease subunit alpha: ureC (AADG42_18855); urease subunit gamma/beta: AADG42_18850.
- HCO3- <=> CO2. HCO3- + H+ <=> CO2 + H2O (R10092, EC 4.2.1.1). Catalysed by carbonic anhydrase: AADG42_11520.
- ADP-glucose <=> alpha-Maltose 1-phosphate. ADP-glucose + D-Glucose 1-phosphate <=> ADP + alpha-Maltose 1-phosphate (R11530, EC 2.4.1.342). Catalysed by alpha-maltose-1-phosphate synthase: glgA (AADG42_14470).
- alpha-Maltose 1-phosphate <=> Amylose. alpha-Maltose 1-phosphate + Amylose(n) <=> Orthophosphate + Amylose(n+2) (R09994, EC 2.4.99.16). Catalysed by starch synthase (maltosyl-transferring): AADG42_08775.
- Starch <=> Dextrin. Starch <=> Dextrin + Maltose (R02112, EC 3.2.1.1). Catalysed by maltose alpha-D-glucosyltransferase / alpha-amylase: treS (AADG42_08770).
- Maltodextrin <=> Maltose. Maltodextrin + H2O <=> Maltose (R11262, EC 3.2.1.1). Catalysed by maltose alpha-D-glucosyltransferase / alpha-amylase: treS.
- Maltose <=> D-Glucose. Maltose + H2O <=> 2 D-Glucose (R00028, EC 3.2.1.20). Catalysed by alpha-glucosidase: AADG42_06690.
- Maltose <=> alpha,alpha-Trehalose (R01557, EC 5.4.99.16). Catalysed by maltose alpha-D-glucosyltransferase / alpha-amylase: treS.
- Maltose <=> D-Glucose. Amylose + n D-Glucose <=> n Maltose (R05196, EC 2.4.1.25). Catalysed by 4-alpha-glucanotransferase: malQ.
- Maltose <=> alpha-Maltose 1-phosphate. ATP + Maltose <=> ADP + alpha-Maltose 1-phosphate (R09945, EC 2.7.1.175). Catalysed by maltokinase: AADG42_08765.
- Tetrahydrobiopterin <=> 4a-Hydroxytetrahydrobiopterin. L-Phenylalanine + Tetrahydrobiopterin + Oxygen <=> L-Tyrosine + 4a-Hydroxytetrahydrobiopterin (R07211, EC 1.14.16.1). Catalysed by phenylalanine-4-hydroxylase: AADG42_17885.
- 4a-Hydroxytetrahydrobiopterin <=> Dihydrobiopterin. 4a-Hydroxytetrahydrobiopterin <=> Dihydrobiopterin + H2O (R04734, EC 4.2.1.96). Catalysed by 4a-hydroxytetrahydrobiopterin dehydratase: AADG42_15675, AADG42_17560.

This pathway is Metabolic pathways - Ammonicoccus fulvus.
KEGG pathway afuv01100
